90245.4 (emmamglass/Bacterial_Pathogens_GENRE_Database): Pyrimidine metabolism
Organism: Oligella urethralis
47 reactions and 64 genes.
The model file names no subsystems; reactions are grouped by the subsystem or pathway that their identifiers have in BiGG, VMH, KEGG or MetaCyc, so a group may be only a fragment of its pathway.
The model names genes by KEGG entries, such as our:CEQ07_07035. These are probably homologs, not this organism's own genes.

1. Deoxycytidine Triphosphate:Dna Deoxynucleotidyltransferase (Dna-Directed), EC 2.7.7.7
   PPi → dCTP  (cytosol)
   Genes: our:CEQ07_07035 or our:CEQ07_03205 or psyc:DABAL43B_1014 or cts:Ctha_0031 or our:CEQ07_00695 or our:CEQ07_11405 or oho:Oweho_0559 or mesp:C1M53_11155 or our:CEQ07_02460 or rrs:RoseRS_1899 or our:CEQ07_04075 or mthm:FZP57_07675 or our:CEQ07_07010 or dra:DR_0507 or our:CEQ07_05810 or pgv:SL003B_2510 or our:CEQ07_08870

2. Dcdp Phosphotransferase, EC 2.7.4.6
   ATP + dCDP ⇌ ADP + dCTP  (cytosol)
   Genes: our:CEQ07_04815

3. Dctp Deaminase, EC 3.5.4.13
   H2O + H+ + dCTP ⇌ NH3 + dUTP  (cytosol)
   Genes: our:CEQ07_00865

4. Dudp Phosphotransferase, EC 2.7.4.6
   ATP + dUDP ⇌ dUTP + ADP  (cytosol)
   Genes: our:CEQ07_04815

5. Dutp Pyrophosphatase, EC 3.6.1.19, 3.6.1.23
   H2O + dUTP → PPi + 2 H+ + dUMP  (cytosol)
   Genes: our:CEQ07_04010 or our:CEQ07_05560 or cst:CLOST_0588

6. 5,10-Methylenetetrahydrofolate:dUMP C-methyltransferase, EC 2.1.1.45
   dUMP + 5-10-Methylenetetrahydrofolate → dTMP + Dihydrofolate  (cytosol)
   Genes: our:CEQ07_09750

7. 5'-nucleotidase (dTMP), EC 3.1.3.35, 3.1.3.5
   H2O + dTMP → Thymidine + Phosphate  (cytosol)
   Genes: our:CEQ07_06770 or hip:CGSHiEE_04680 or vpn:A21D_00711 or acel:acsn021_34180 or mdv:C5Q96_06450

8. Thymidylate Kinase, EC 2.7.4.12, 2.7.4.13, 2.7.4.9
   ATP + H+ + dTMP ⇌ ADP + dTDP  (cytosol)
   Genes: our:CEQ07_05815

9. Dtdp Phosphotransferase, EC 2.7.4.6
   dTDP + ATP ⇌ ADP + TTP  (cytosol)
   Genes: our:CEQ07_04815

10. 5'-Nucleotidase (Dump), EC 3.1.3.5
   H2O + dUMP → Deoxyuridine + Phosphate  (cytosol)
   Genes: our:CEQ07_06770 or hip:CGSHiEE_04680 or vpn:A21D_00711 or acel:acsn021_34180 or mdv:C5Q96_06450

11. ATP:dUMP phosphotransferase, EC 2.7.4.4, 2.7.4.9
   ATP + H+ + dUMP ⇌ ADP + dUDP  (cytosol)
   Genes: our:CEQ07_05815

12. 2'-Deoxyuridine 5'-diphosphate:oxidized-thioredoxin, EC 1.17.4.1
   UDP + trdrd ⇌ dUDP + H2O + trdox  (cytosol)
   Genes: our:CEQ07_05630 or our:CEQ07_05635

13. 2'-Deoxycytidine diphosphate:oxidized-thioredoxin 2'-oxidoreductase, EC 1.17.4.1
   CDP + trdrd ⇌ dCDP + H2O + trdox  (cytosol)
   Genes: our:CEQ07_05630 or our:CEQ07_05635

14. Cytidylate Kinase, EC 2.7.4.14, 2.7.4.25
   dCMP + ATP + H+ ⇌ ADP + dCDP  (cytosol)
   Genes: our:CEQ07_07180

15. Thioredoxin Reductase (Nadph), EC 1.6.4.5, 1.8.1.9
   NADPH + H+ + trdox ⇌ NADP + trdrd  (cytosol)
   Genes: mshg:MSG_02142 or goc:CXX93_12790 or rop:ROP_71870 or our:CEQ07_02695 or our:CEQ07_02135 or miu:ABE85_23390 or ipo:Ilyop_2474 or git:C6V83_10585

16. Deoxythymidine Triphosphate:Dna Deoxynucleotidyltransferase (Dna-Directed), EC 2.7.7.7
   PPi → TTP  (cytosol)
   Genes: our:CEQ07_07035 or our:CEQ07_03205 or psyc:DABAL43B_1014 or cts:Ctha_0031 or our:CEQ07_00695 or our:CEQ07_11405 or oho:Oweho_0559 or mesp:C1M53_11155 or our:CEQ07_02460 or rrs:RoseRS_1899 or our:CEQ07_04075 or mthm:FZP57_07675 or our:CEQ07_07010 or dra:DR_0507 or our:CEQ07_05810 or pgv:SL003B_2510 or our:CEQ07_08870

17. ODCase, EC 4.1.1.23
   Orotidylic acid + H+ → UMP + CO2  (cytosol)
   Genes: our:CEQ07_09580

18. Ump Kinase, EC 2.7.4.14, 2.7.4.22, 2.7.4.4
   ATP + H+ + UMP ⇌ ADP + UDP  (cytosol)
   Genes: our:CEQ07_07180 or our:CEQ07_05940

19. Rxnqt-4150, EC 3.1.3.5
   H2O + UMP → Uridine + Phosphate  (cytosol)
   Genes: our:CEQ07_06770 or hip:CGSHiEE_04680 or vpn:A21D_00711 or acel:acsn021_34180 or mdv:C5Q96_06450

20. UTP:RNA uridylyltransferase, EC 2.7.7.48, 2.7.7.52, 2.7.7.6
   PPi → UTP  (cytosol)
   Genes: our:CEQ07_11150 or our:CEQ07_00170 or our:CEQ07_11155 or our:CEQ07_05000 or abri:DFR85_07945

21. ATP:UDP phosphotransferase, EC 2.7.4.6
   ATP + UDP ⇌ ADP + UTP  (cytosol)
   Genes: our:CEQ07_04815

22. CTP synthase, EC 6.3.4.2
   H2O + ATP + L-Glutamine + UTP → ADP + Phosphate + L-Glutamate + CTP + 2 H+  (cytosol)
   Genes: our:CEQ07_06555 or hhm:BN341_18130

23. ATP:CDP phosphotransferase, EC 2.7.4.6
   ATP + CDP ⇌ ADP + CTP  (cytosol)
   Genes: our:CEQ07_04815

24. CTP aminohydrolase, EC 3.5.4.13
   H2O + CTP + H+ ⇌ NH3 + UTP  (cytosol)
   Genes: our:CEQ07_00865

25. Utp:Ammonia Ligase (Adp-Forming), EC 6.3.4.2
   ATP + NH3 + UTP → ADP + Phosphate + CTP + 2 H+  (cytosol)
   Genes: our:CEQ07_06555 or hhm:BN341_18130

26. Ctp:Rna Cytidylyltransferase (Dna-Directed), EC 2.7.7.48, 2.7.7.6
   PPi → CTP  (cytosol)
   Genes: our:CEQ07_11150 or our:CEQ07_00170 or our:CEQ07_11155 or our:CEQ07_05000 or abri:DFR85_07945

27. 5,6-Dihydrouracil:NAD+ oxidoreductase, EC 1.3.1.1
   Hydrouracil + NAD ⇌ Uracil + NADH + H+  (cytosol)
   Genes: cpor:BED41_04860

28. UMP diphosphorylase, EC 2.4.2.9
   Uracil + PRPP → PPi + H+ + UMP  (cytosol)
   Genes: our:CEQ07_02610 or our:CEQ07_00985

29. 5,6-Dihydrothymine:NAD+ oxidoreductase, EC 1.3.1.1
   Dihydrothymine + NAD ⇌ Thymine + NADH + H+  (cytosol)
   Genes: cpor:BED41_04860

30. 5-Methylcytosine aminohydrolase, EC 3.5.4.1
   5-Methylcytosine + H2O + H+ ⇌ Thymine + NH3  (cytosol)
   Genes: our:CEQ07_02320

31. Atp:2'-Deoxy-5-Hydroxymethylcytidine-5'-Diphosphate Phosphotransferase, EC 2.7.4.6
   2'-Deoxy-5-hydroxymethylcytidine-5'-diphosphate + ATP ⇌ 2'-Deoxy-5-hydroxymethylcytidine-5'-triphosphate + ADP  (cytosol)
   Genes: our:CEQ07_04815

32. Cytidylate Kinase, EC 2.7.4.14, 2.7.4.25
   ATP + CMP + H+ ⇌ ADP + CDP  (cytosol)
   Genes: our:CEQ07_07180

33. 5'-Nucleotidase (Dcmp), EC 3.1.3.-, 3.1.3.5
   H2O + dCMP → Deoxycytidine + Phosphate  (cytosol)
   Genes: our:CEQ07_06770 or hip:CGSHiEE_04680 or vpn:A21D_00711 or acel:acsn021_34180 or mdv:C5Q96_06450

34. Cytidine-5'-Monophosphate Phosphohydrolase, EC 3.1.3.5, 3.1.3.91
   H2O + CMP → Cytidine + Phosphate  (cytosol)
   Genes: our:CEQ07_06770 or hip:CGSHiEE_04680 or vpn:A21D_00711 or acel:acsn021_34180 or mdv:C5Q96_06450

35. Polyribonucleotide:Phosphate Uridylyltransferase, EC 2.7.7.8
   Phosphate → UDP  (cytosol)
   Genes: wba:UR17_C0001G0217 or our:CEQ07_09340

36. Polyribonucleotide:Phosphate Cytidylyltransferase, EC 2.7.7.8
   Phosphate → CDP  (cytosol)
   Genes: wba:UR17_C0001G0217 or our:CEQ07_09340

37. OPRT, EC 2.4.2.10
   PPi + H+ + Orotidylic acid ⇌ PRPP + Orotate  (cytosol)
   Genes: our:CEQ07_01705

38. (S)-dihydroorotate:quinone oxidoreductase, EC 1.3.5.2
   S-Dihydroorotate + Chinone ⇌ Orotate + Quinol  (cytosol)
   Genes: our:CEQ07_09460

39. 2',3'-Cyclic UMP 3'-nucleotidohydrolase, EC 3.1.4.16
   2',3'-Cyclic UMP + H2O ⇌ 3'-UMP + H+  (cytosol)
   Genes: vpn:A21D_00711

40. 3'-nucleotidase (3'-UMP), EC 3.1.3.6
   H2O + 3'-UMP → Phosphate + Uridine  (cytosol)
   Genes: vpn:A21D_00711

41. 2',3'-Cyclic CMP 3'-nucleotidohydrolase, EC 3.1.4.16
   2',3'-Cyclic CMP + H2O ⇌ 3'-CMP + H+  (cytosol)
   Genes: vpn:A21D_00711

42. 3'-nucleotidase (3'-cMP), EC 3.1.3.6
   H2O + 3'-CMP → Phosphate + Cytidine  (cytosol)
   Genes: vpn:A21D_00711

43. CARBPSYN-RXN, EC 6.3.5.5
   H2O + 2 ATP + L-Glutamine + H2CO3 → 2 ADP + Phosphate + L-Glutamate + 2 H+ + Carbamoylphosphate  (cytosol)
   Genes: our:CEQ07_03245 or haxi:HAALTHF_04080n or our:CEQ07_03240

44. ASPCARBTRANS-RXN, EC 2.1.3.2
   L-Aspartate + Carbamoylphosphate → N-Carbamoyl-L-aspartate + Phosphate + H+  (cytosol)
   Genes: our:CEQ07_00990

45. Dihydroorotase, EC 3.5.2.3
   H+ + N-Carbamoyl-L-aspartate ⇌ H2O + S-Dihydroorotate  (cytosol)
   Genes: our:CEQ07_00995 or our:CEQ07_02190

46. Cytosine aminohydrolase, EC 3.5.4.1
   Cytosine + H2O + H+ → NH3 + Uracil  (cytosol)
   Genes: our:CEQ07_02320

47. 3-Hydroxypropionate:Nadp+ Oxidoreductase, EC 1.1.1.-, 1.1.1.298
   Hydracrylic acid + NADP ⇌ NADPH + H+ + 3-Oxopropanoate  (cytosol)
   Genes: our:CEQ07_10220

Genes: our:CEQ07_07035, our:CEQ07_03205, psyc:DABAL43B_1014, cts:Ctha_0031, our:CEQ07_00695, our:CEQ07_11405, oho:Oweho_0559, mesp:C1M53_11155, our:CEQ07_02460, rrs:RoseRS_1899, our:CEQ07_04075, mthm:FZP57_07675, our:CEQ07_07010, dra:DR_0507, our:CEQ07_05810, pgv:SL003B_2510, our:CEQ07_08870, our:CEQ07_09580, our:CEQ07_09460, our:CEQ07_05630, our:CEQ07_05635, our:CEQ07_11150, our:CEQ07_00170, our:CEQ07_11155, our:CEQ07_05000, abri:DFR85_07945, mshg:MSG_02142, goc:CXX93_12790, rop:ROP_71870, our:CEQ07_02695, our:CEQ07_02135, miu:ABE85_23390, ipo:Ilyop_2474, git:C6V83_10585, our:CEQ07_00990, our:CEQ07_09750, cpor:BED41_04860, our:CEQ07_02610, our:CEQ07_00985, our:CEQ07_04815, our:CEQ07_07180, our:CEQ07_05940, our:CEQ07_04010, our:CEQ07_05560, cst:CLOST_0588, our:CEQ07_06770, hip:CGSHiEE_04680, vpn:A21D_00711, acel:acsn021_34180, mdv:C5Q96_06450, wba:UR17_C0001G0217, our:CEQ07_09340, our:CEQ07_01705, our:CEQ07_00995, our:CEQ07_02190, our:CEQ07_06555, hhm:BN341_18130, our:CEQ07_03245, haxi:HAALTHF_04080n, our:CEQ07_03240, our:CEQ07_00865, our:CEQ07_02320, our:CEQ07_10220, our:CEQ07_05815